One subsystem of 218496.4 (emmamglass/reconstructor), a genome-scale metabolic model of Tropheryma whipplei TW08/27: 10 reactions and 6 genes.
The model file names no subsystems; reactions are grouped by the subsystem or pathway that their identifiers have in BiGG, VMH, KEGG or MetaCyc, so a group may be only a fragment of its pathway.
Identifiers like tws:TW296 are KEGG genes, often of other species, which seem to stand in for this genome's matching genes.

reaction | equation | compartment | EC | gene rule | PMID
Atp:Nicotinamide-Nucleotide Adenylyltransferase, Nucleus | Nicotinamide ribonucleotide + ATP <=> NAD + PPi | cytosol | 2.7.7.1, 2.7.7.18 | tws:TW296 | -
Atp:Nicotinamide-Nucleotide Adenylyltransferase, Nucleus | Nicotinate ribonucleotide + ATP => Deamido-NAD + PPi | cytosol | 2.7.7.1, 2.7.7.18 | tws:TW296 | -
Nad(+) Synthetase | ATP + NH3 + Deamido-NAD => NAD + PPi + AMP + 2 H+ | cytosol | 6.3.1.5, 6.3.5.1 | tws:TW365 | -
Rxnbwi-19.X | ATP + NAD <=> NADP + ADP + H+ | cytosol | 2.7.1.23 | tws:TW112 | -
Nicotinamide ribonucleotide phosphohydrolase | H2O + Nicotinamide ribonucleotide <=> Phosphate + N-Ribosylnicotinamide | cytosol | 3.1.3.5 | bih:BIP78_1623 | -
N-Ribosylnicotinamide:orthophosphate ribosyltransferase | N-Ribosylnicotinamide + Phosphate <=> H+ + Nicotinamide + Ribose 1-phosphate | cytosol | 2.4.2.1 | twh:TWT_018 | -
Nicotinamidase | Nicotinamide + H2O <=> Niacin + NH3 | cytosol | 3.5.1.19, 3.5.1.4 | twh:TWT_692 | -
Nicotinate D-ribonucleoside:orthophosphate ribosyltransferase | Nicotinate D-ribonucleoside + Phosphate <=> H+ + Niacin + Ribose 1-phosphate | cytosol | 2.4.2.1 | twh:TWT_018 | -
Nicotinate D-ribonucleotide phosphohydrolase | H2O + Nicotinate ribonucleotide => Phosphate + Nicotinate D-ribonucleoside | cytosol | 3.1.3.5 | bih:BIP78_1623 | -
NAD+ glycohydrolase | H2O + NAD => H+ + Nicotinamide + ADPribose | cytosol | 3.2.2.5, 3.2.2.6 | - | -

Genes: tws:TW296, tws:TW112, tws:TW365, twh:TWT_692, twh:TWT_018, bih:BIP78_1623

Subsystem: Nicotinate and nicotinamide metabolism